Biosynthesis of cofactors - Gavialis gangeticus (Gharial)
KEGG pathway ggn01240
Organism: Gavialis gangeticus (Gharial) (Eukaryotes > Animals > Reptiles > Crocodylia)
Derived from the reference map by orthology, which does not show that the pathway is active here.
Class: Pathway map

Ubiquinone biosynthesis, eukaryotes, 4-hydroxybenzoate + polyprenyl-PP => ubiquinone (module M00128, complete in this genome)
Step 1: 4-Hydroxybenzoate + all-trans-Polyprenyl diphosphate => 4-Hydroxy-3-polyprenylbenzoate. all-trans-Polyprenyl diphosphate + 4-Hydroxybenzoate <=> 4-Hydroxy-3-polyprenylbenzoate + Diphosphate (R05000, EC 2.5.1.39). Catalysed by 4-hydroxybenzoate polyprenyltransferase: COQ2 (109304028).
Step 2: 4-Hydroxy-3-polyprenylbenzoate => 3,4-Dihydroxy-5-polyprenylbenzoate. 4-Hydroxy-3-polyprenylbenzoate + 2 Reduced [2Fe-2S] ferredoxin + Oxygen + 2 H+ <=> 3,4-Dihydroxy-5-polyprenylbenzoate + 2 Oxidized [2Fe-2S] ferredoxin + H2O (R08770, EC 1.14.15.45). Catalysed by 4-hydroxy-3-polyprenylbenzoate 5-hydroxylase / 2-methoxy-6-polyprenylphenol 4-hydroxylase: COQ6 (109298638).
Step 3: 3,4-Dihydroxy-5-polyprenylbenzoate => 3-Methoxy-4-hydroxy-5-polyprenylbenzoate. 3,4-Dihydroxy-5-polyprenylbenzoate + S-Adenosyl-L-methionine <=> 3-Methoxy-4-hydroxy-5-polyprenylbenzoate + S-Adenosyl-L-homocysteine (R08771, EC 2.1.1.114). Catalysed by polyprenyldihydroxybenzoate methyltransferase / 3-demethylubiquinol 3-O-methyltransferase: COQ3 (109299716).
Step 4: 3-Methoxy-4-hydroxy-5-polyprenylbenzoate => 2-Polyprenyl-6-methoxyphenol. 3-Methoxy-4-hydroxy-5-polyprenylbenzoate <=> 2-Polyprenyl-6-methoxyphenol + CO2 (R08772, EC 4.1.1.130). Catalysed by 4-hydroxy-3-methoxy-5-polyprenylbenzoate decarboxylase: COQ4 (109292915).
Step 5: 2-Polyprenyl-6-methoxyphenol => 2-Methoxy-6-all-trans-polyprenyl-1,4-benzoquinol. 2-Polyprenyl-6-methoxyphenol + 2 Reduced [2Fe-2S] ferredoxin + Oxygen + 2 H+ <=> 2-Methoxy-6-all-trans-polyprenyl-1,4-benzoquinol + 2 Oxidized [2Fe-2S] ferredoxin + H2O (R13426, EC 1.14.15.46). Catalysed by 4-hydroxy-3-polyprenylbenzoate 5-hydroxylase / 2-methoxy-6-polyprenylphenol 4-hydroxylase: COQ6.
Step 6: 2-Methoxy-6-all-trans-polyprenyl-1,4-benzoquinol => 5-Methoxy-2-methyl-3-(all-trans-polyprenyl)benzene-1,4-diol. S-Adenosyl-L-methionine + 2-Methoxy-6-all-trans-polyprenyl-1,4-benzoquinol <=> S-Adenosyl-L-homocysteine + 5-Methoxy-2-methyl-3-(all-trans-polyprenyl)benzene-1,4-diol (R09737, EC 2.1.1.201). Catalysed by 2-methoxy-6-polyprenyl-1,4-benzoquinol methylase: COQ5 (109290346).
Step 7: 5-Methoxy-2-methyl-3-(all-trans-polyprenyl)benzene-1,4-diol => 2-Polyprenyl-3-methyl-6-methoxy-1,4-benzoquinone. Reaction R13456. No gene is listed for this step.
Step 8: 2-Polyprenyl-3-methyl-6-methoxy-1,4-benzoquinone => 2-Polyprenyl-3-methyl-5-hydroxy-6-methoxy-1,4-benzoquinone. 2-Polyprenyl-3-methyl-6-methoxy-1,4-benzoquinone + NADH + Oxygen <=> 2-Polyprenyl-3-methyl-5-hydroxy-6-methoxy-1,4-benzoquinone + NAD+ + H2O (R13408, EC 1.14.13.253). Catalysed by 3-demethoxyubiquinone 3-hydroxylase (NADH): COQ7 (109294460).
Step 9: 2-Polyprenyl-3-methyl-5-hydroxy-6-methoxy-1,4-benzoquinone => Ubiquinone. 2-Polyprenyl-3-methyl-5-hydroxy-6-methoxy-1,4-benzoquinone + S-Adenosyl-L-methionine <=> Ubiquinone + S-Adenosyl-L-homocysteine (R08781, EC 2.1.1.64). Catalysed by polyprenyldihydroxybenzoate methyltransferase / 3-demethylubiquinol 3-O-methyltransferase: COQ3.

Ascorbate biosynthesis, animals, glucose-1P => ascorbate (module M00129, complete in this genome)
Step 1: D-Glucose 1-phosphate => UDP-glucose. UTP + D-Glucose 1-phosphate <=> Diphosphate + UDP-glucose (R00289, EC 2.7.7.9). Catalysed by UTP--glucose-1-phosphate uridylyltransferase: UGP2 (109296951).
Step 2: UDP-glucose => UDP-glucuronate. UDP-glucose + H2O + 2 NAD+ <=> UDP-glucuronate + 2 NADH + 2 H+ (R00286, EC 1.1.1.22). Catalysed by UDPglucose 6-dehydrogenase: 109290199, UGDH (109303946).
Step 3: UDP-glucuronate => beta-D-Glucuronoside. UDP-glucuronate + ROH <=> UDP + beta-D-Glucuronoside (R01383, EC 2.4.1.17). Catalysed by glucuronosyltransferase: 109300926, 109301238, 109301770, 109301956.
Step 4: beta-D-Glucuronoside => D-Glucuronate. H2O + beta-D-Glucuronoside <=> D-Glucuronate + Alcohol (R01478, EC 3.2.1.31). Catalysed by beta-glucuronidase: GUSB (109293439).
Step 5: D-Glucuronate => L-Gulonate. L-Gulonate + NADP+ <=> D-Glucuronate + NADPH + H+ (R01481, EC 1.1.1.2). Catalysed by alcohol dehydrogenase (NADP+): AKR1A1 (109286718).
Step 6: L-Gulonate => L-Gulono-1,4-lactone. L-Gulono-1,4-lactone + H2O <=> L-Gulonate (R02933, EC 3.1.1.17). Catalysed by gluconolactonase: 109302405, RGN (109303084).
Step 7: L-Gulono-1,4-lactone => Ascorbate. L-Gulono-1,4-lactone + Oxygen <=> L-xylo-Hexulonolactone + Hydrogen peroxide (R03184, EC 1.1.3.8). Catalysed by L-gulonolactone oxidase: 109300224. Then: Ascorbate <=> L-xylo-Hexulonolactone (R00647). Non-enzymatic. Alternatively: L-Gulono-1,4-lactone + Oxygen <=> Ascorbate + Hydrogen peroxide (R10053, EC 1.1.3.8). Catalysed by L-gulonolactone oxidase: 109300224.

Adenine ribonucleotide biosynthesis, IMP => ADP,ATP (module M00049, complete in this genome)
Step 1: IMP => N6-(1,2-Dicarboxyethyl)-AMP. GTP + IMP + L-Aspartate <=> GDP + Orthophosphate + N6-(1,2-Dicarboxyethyl)-AMP (R01135, EC 6.3.4.4). Catalysed by adenylosuccinate synthase: ADSS1 (109298407), ADSS2 (109304236).
Step 2: N6-(1,2-Dicarboxyethyl)-AMP => AMP. N6-(1,2-Dicarboxyethyl)-AMP <=> Fumarate + AMP (R01083, EC 4.3.2.2). Catalysed by adenylosuccinate lyase: ADSL (109295968).
Step 3: AMP => ADP. ATP + AMP <=> 2 ADP (R00127, EC 2.7.4.3). Catalysed by adenylate kinase: AK1 (109292902), AK8 (109292987), AK2 (109294099), AK7 (109299306), AK5 (109305325), AK4 (109305435); adenylate kinase: AK6 (109297286); adenylate/nucleoside-diphosphate kinase: AK9 (109299617). Alternatively: Nucleoside triphosphate + AMP <=> NDP + ADP (R00333, EC 2.7.4.10). Catalysed by nucleoside-triphosphate--adenylate kinase: AK3 (109297666).
Step 4: ADP => ATP. ATP + NDP <=> ADP + Nucleoside triphosphate (R00331, EC 2.7.4.6). Catalysed by nucleoside-diphosphate kinase: NME3 (109290829), NME6 (109292092), 109297536, 109297543, NME7 (109304308); adenylate/nucleoside-diphosphate kinase: AK9.

Pyrimidine ribonucleotide biosynthesis, UMP => UDP/UTP,CDP/CTP (module M00052, complete in this genome)
Step 1: UMP <=> UDP. ATP + UMP <=> ADP + UDP (R00158, EC 2.7.4.14). Catalysed by UMP-CMP kinase: CMPK1 (109286677); UMP-CMP kinase 2, mitochondrial: CMPK2 (109300050).
Step 2: UDP <=> UTP. ATP + UDP <=> ADP + UTP (R00156, EC 2.7.4.6). Catalysed by nucleoside-diphosphate kinase: NME3, NME6, 109297536, 109297543, NME7; adenylate/nucleoside-diphosphate kinase: AK9.
Step 3: UTP => CTP. ATP + UTP + Ammonia <=> ADP + Orthophosphate + CTP (R00571, EC 6.3.4.2). Catalysed by CTP synthase: CTPS1 (109293967), CTPS2 (109302886). Alternatively: ATP + UTP + L-Glutamine + H2O <=> ADP + Orthophosphate + CTP + L-Glutamate (R00573, EC 6.3.4.2). Catalysed by CTP synthase: CTPS1, CTPS2.
Step 4: CTP <=> CDP. ATP + CDP <=> ADP + CTP (R00570, EC 2.7.4.6). Catalysed by nucleoside-diphosphate kinase: NME3, NME6, 109297536, 109297543, NME7; adenylate/nucleoside-diphosphate kinase: AK9.

C1-unit interconversion, eukaryotes (module M00141, complete in this genome)
Step 1: Tetrahydrofolate => 5,10-Methylenetetrahydrofolate. 5,10-Methylenetetrahydrofolate + Glycine + H2O <=> Tetrahydrofolate + L-Serine (R00945, EC 2.1.2.1). Catalysed by glycine hydroxymethyltransferase: SHMT2 (109288944), SHMT1 (109294365).
Step 2: 5,10-Methylenetetrahydrofolate <=> 5,10-Methenyltetrahydrofolate. 5,10-Methylenetetrahydrofolate + NADP+ <=> 5,10-Methenyltetrahydrofolate + NADPH (R01220, EC 1.5.1.5). Catalysed by methylenetetrahydrofolate dehydrogenase (NADP+) / methenyltetrahydrofolate cyclohydrolase / formyltetrahydrofolate synthetase: MTHFD1 (109298383). Alternatively: 5,10-Methylenetetrahydrofolate + NAD+ <=> 5,10-Methenyltetrahydrofolate + NADH (R01218, EC 1.5.1.15). Catalysed by methylenetetrahydrofolate dehydrogenase(NAD+) / 5,10-methenyltetrahydrofolate cyclohydrolase: MTHFD2 (109295449), MTHFD2L (109297131).
Step 3: 5,10-Methenyltetrahydrofolate <=> 10-Formyltetrahydrofolate. 5,10-Methenyltetrahydrofolate + H2O <=> 10-Formyltetrahydrofolate + H+ (R01655, EC 3.5.4.9). Catalysed by methylenetetrahydrofolate dehydrogenase (NADP+) / methenyltetrahydrofolate cyclohydrolase / formyltetrahydrofolate synthetase: MTHFD1; methylenetetrahydrofolate dehydrogenase(NAD+) / 5,10-methenyltetrahydrofolate cyclohydrolase: MTHFD2, MTHFD2L.
Step 4: 10-Formyltetrahydrofolate => Tetrahydrofolate. Tetrahydrofolate + Formate + ATP <=> ADP + Orthophosphate + 10-Formyltetrahydrofolate (R00943, EC 6.3.4.3). Catalysed by methylenetetrahydrofolate dehydrogenase (NADP+) / methenyltetrahydrofolate cyclohydrolase / formyltetrahydrofolate synthetase: MTHFD1; monofunctional C1-tetrahydrofolate synthase, mitochondrial: MTHFD1L (109304727).

Molybdenum cofactor biosynthesis, GTP => molybdenum cofactor (module M00880, complete in this genome)
Step 1: GTP => (8S)-3',8-Cyclo-7,8-dihydroguanosine 5'-triphosphate. GTP + S-Adenosyl-L-methionine + Reduced acceptor <=> (8S)-3',8-Cyclo-7,8-dihydroguanosine 5'-triphosphate + 5'-Deoxyadenosine + L-Methionine + Acceptor (R09394, EC 4.1.99.22). Catalysed by GTP 3',8-cyclase / cyclic pyranopterin monophosphate synthase: MOCS1 (109304566).
Step 2: (8S)-3',8-Cyclo-7,8-dihydroguanosine 5'-triphosphate => Precursor Z. (8S)-3',8-Cyclo-7,8-dihydroguanosine 5'-triphosphate + H2O <=> Precursor Z + Diphosphate (R11372, EC 4.6.1.17). Catalysed by GTP 3',8-cyclase / cyclic pyranopterin monophosphate synthase: MOCS1.
Step 3: Precursor Z => Molybdopterin. Precursor Z + 2 Thiocarboxy-[sulfur-carrier protein] <=> Molybdopterin + 2 Sulfur-carrier protein (R09395, EC 2.8.1.12). Catalysed by molybdopterin synthase catalytic subunit: MOCS2 (109297828).
Step 4: Molybdopterin => Adenylated molybdopterin. ATP + Molybdopterin <=> Diphosphate + Adenylated molybdopterin (R09726, EC 2.7.7.75). Catalysed by gephyrin: GPHN (109298873).
Step 5: Adenylated molybdopterin => Molybdoenzyme molybdenum cofactor. Adenylated molybdopterin + Molybdate <=> Molybdoenzyme molybdenum cofactor + AMP + H2O (R09735, EC 2.10.1.1). Catalysed by gephyrin: GPHN.

De novo pyrimidine biosynthesis, glutamine (+ PRPP) => UMP (module M00051, partly present)
Step 1: L-Glutamine => Carbamoyl phosphate. 2 ATP + L-Glutamine + HCO3- + H2O <=> 2 ADP + Orthophosphate + L-Glutamate + Carbamoyl phosphate (R00575, EC 6.3.5.5). Catalysed by carbamoyl-phosphate synthase / aspartate carbamoyltransferase / dihydroorotase: CAD (109300219).
Step 2: Carbamoyl phosphate => N-Carbamoyl-L-aspartate. Carbamoyl phosphate + L-Aspartate <=> Orthophosphate + N-Carbamoyl-L-aspartate (R01397, EC 2.1.3.2). Catalysed by carbamoyl-phosphate synthase / aspartate carbamoyltransferase / dihydroorotase: CAD.
Step 3: N-Carbamoyl-L-aspartate => (S)-Dihydroorotate. (S)-Dihydroorotate + H2O <=> N-Carbamoyl-L-aspartate (R01993, EC 3.5.2.3). Catalysed by carbamoyl-phosphate synthase / aspartate carbamoyltransferase / dihydroorotase: CAD.
Step 4: (S)-Dihydroorotate => Orotate. (S)-Dihydroorotate + Quinone <=> Orotate + Hydroquinone (R01868, EC 1.3.5.2). Catalysed by dihydroorotate dehydrogenase: DHODH (109289343).
Step 5: Orotate + 5-Phospho-alpha-D-ribose 1-diphosphate => Orotidine 5'-phosphate. Orotidine 5'-phosphate + Diphosphate <=> Orotate + 5-Phospho-alpha-D-ribose 1-diphosphate (R01870, EC 2.4.2.10). Catalysed by uridine monophosphate synthetase: UMPS (109301407).
Step 6: Orotidine 5'-phosphate => UMP. Orotidine 5'-phosphate <=> UMP + CO2 (R00965, EC 4.1.1.23). Catalysed by uridine monophosphate synthetase: UMPS.

Heme biosynthesis, plants and bacteria, glutamate => heme (module M00121, partly present)
Step 1: L-Glutamate => L-Glutamyl-tRNA(Glu). tRNA(Glu) + L-Glutamate + ATP <=> L-Glutamyl-tRNA(Glu) + Diphosphate + AMP (R05578, EC 6.1.1.17). Catalysed by glutamyl-tRNA synthetase: EARS2 (109294432); bifunctional glutamyl/prolyl-tRNA synthetase: EPRS1 (109296867).
Step 2: L-Glutamyl-tRNA(Glu) => (S)-4-Amino-5-oxopentanoate. Reaction R04109. No gene is listed for this step.
Step 3: (S)-4-Amino-5-oxopentanoate => 5-Aminolevulinate. Reaction R02272. No gene is listed for this step.
Step 4: 5-Aminolevulinate => Porphobilinogen. 2 5-Aminolevulinate <=> Porphobilinogen + 2 H2O (R00036, EC 4.2.1.24). Catalysed by porphobilinogen synthase: ALAD (109292797).
Step 5: Porphobilinogen => Hydroxymethylbilane. Reaction R00084. No gene is listed for this step.
Step 6: Hydroxymethylbilane => Uroporphyrinogen III. Hydroxymethylbilane <=> Uroporphyrinogen III + H2O (R03165, EC 4.2.1.75). Catalysed by uroporphyrinogen-III synthase: UROS (109287704).
Step 7: Uroporphyrinogen III => Coproporphyrinogen III. Uroporphyrinogen III <=> Coproporphyrinogen III + 4 CO2 (R03197, EC 4.1.1.37). Catalysed by uroporphyrinogen decarboxylase: UROD (109286732).
Step 8: Coproporphyrinogen III => Protoporphyrinogen IX. Coproporphyrinogen III + Oxygen <=> Protoporphyrinogen IX + 2 CO2 + 2 H2O (R03220, EC 1.3.3.3). Catalysed by coproporphyrinogen III oxidase: CPOX (109304655).
Step 9: Protoporphyrinogen IX => Protoporphyrin. Reaction R03222 or R09489 or R12605. No gene is listed for this step.
Step 10: Protoporphyrin => Heme. Protoporphyrin + Fe2+ <=> Heme + 2 H+ (R00310, EC 4.98.1.1). Catalysed by protoporphyrin/coproporphyrin ferrochelatase: FECH (109298168).

NAD biosynthesis, tryptophan => quinolinate => NAD (module M00912, partly present)
Step 1: L-Tryptophan => L-Formylkynurenine. L-Tryptophan + Oxygen <=> L-Formylkynurenine (R00678, EC 1.13.11.11, 1.13.11.52). Catalysed by tryptophan 2,3-dioxygenase: TDO2 (109300844); indoleamine 2,3-dioxygenase: IDO2 (109295535).
Step 2: L-Formylkynurenine => L-Kynurenine. Reaction R01959. No gene is listed for this step.
Step 3: L-Kynurenine => 3-Hydroxy-L-kynurenine. L-Kynurenine + Oxygen + NADPH + H+ <=> 3-Hydroxy-L-kynurenine + NADP+ + H2O (R01960, EC 1.14.13.9). Catalysed by kynurenine 3-monooxygenase: KMO (109301927).
Step 4: 3-Hydroxy-L-kynurenine => 3-Hydroxyanthranilate. 3-Hydroxy-L-kynurenine + H2O <=> 3-Hydroxyanthranilate + L-Alanine (R02668, EC 3.7.1.3). Catalysed by kynureninase: KYNU (109301345).
Step 5: 3-Hydroxyanthranilate => 2-Amino-3-carboxymuconate semialdehyde. 3-Hydroxyanthranilate + Oxygen <=> 2-Amino-3-carboxymuconate semialdehyde (R02665, EC 1.13.11.6). Catalysed by 3-hydroxyanthranilate 3,4-dioxygenase: HAAO (109296792).
Step 6: 2-Amino-3-carboxymuconate semialdehyde => Quinolinate. Quinolinate + H2O <=> 2-Amino-3-carboxymuconate semialdehyde (R04293). Non-enzymatic.
Step 7: Quinolinate => Nicotinate D-ribonucleotide. Reaction R03348. No gene is listed for this step.
Step 8: Nicotinate D-ribonucleotide => Deamino-NAD+. ATP + Nicotinate D-ribonucleotide <=> Diphosphate + Deamino-NAD+ (R03005, EC 2.7.7.1, 2.7.7.18). Catalysed by nicotinamide mononucleotide adenylyltransferase: NMNAT2 (109286932), NMNAT3 (109288211), NMNAT1 (109293692).
Step 9: Deamino-NAD+ => NAD+. ATP + Deamino-NAD+ + L-Glutamine + H2O <=> AMP + Diphosphate + NAD+ + L-Glutamate (R00257, EC 6.3.5.1). Catalysed by NAD+ synthase (glutamine-hydrolysing): NADSYN1 (109299002).

Coenzyme A biosynthesis, pantothenate => CoA (module M00120, partly present)
Step 1: Pantothenate => D-4'-Phosphopantothenate. ATP + Pantothenate <=> ADP + D-4'-Phosphopantothenate (R03018, EC 2.7.1.33). Catalysed by type II pantothenate kinase: PANK1 (109287477), PANK3 (109290125), PANK2 (109303935).
Step 2: D-4'-Phosphopantothenate => (R)-4'-Phosphopantothenoyl-L-cysteine. ATP + D-4'-Phosphopantothenate + L-Cysteine <=> AMP + Diphosphate + (R)-4'-Phosphopantothenoyl-L-cysteine (R04230, EC 6.3.2.51). Catalysed by phosphopantothenate---cysteine ligase (ATP): PPCS (109293871).
Step 3: (R)-4'-Phosphopantothenoyl-L-cysteine => Pantetheine 4'-phosphate. (R)-4'-Phosphopantothenoyl-L-cysteine <=> Pantetheine 4'-phosphate + CO2 (R03269, EC 4.1.1.36). Catalysed by phosphopantothenoylcysteine decarboxylase: PPCDC (109288751).
Step 4: Pantetheine 4'-phosphate => Dephospho-CoA. Reaction R03035. No gene is listed for this step.
Step 5: Dephospho-CoA => CoA. Reaction R00130. No gene is listed for this step.

Lipoic acid biosynthesis, plants and bacteria, octanoyl-ACP => dihydrolipoyl-E2/H (module M00881, partly present)
Step 1: Octanoyl-[acp] => [Lipoyl-carrier protein E2]-N6-octanoyl-L-lysine. Octanoyl-[acp] + Lipoyl-carrier protein E2 <=> [Lipoyl-carrier protein E2]-N6-octanoyl-L-lysine + Acyl-carrier protein (R12427, EC 2.3.1.181). Catalysed by lipoyltransferase 1: LIPT1 (109303024).
Step 2: [Lipoyl-carrier protein E2]-N6-octanoyl-L-lysine => Enzyme N6-(dihydrolipoyl)lysine. [Lipoyl-carrier protein E2]-N6-octanoyl-L-lysine + [Fe-S] cluster scaffold protein carrying a [4Fe-4S]2+ cluster + 2 S-Adenosyl-L-methionine + 2 Reduced [2Fe-2S] ferredoxin + 8 H+ <=> Enzyme N6-(dihydrolipoyl)lysine + [Fe-S] cluster scaffold protein + 2 Hydrogen sulfide + 4 Fe2+ + 2 L-Methionine + 2 5'-Deoxyadenosine + 2 Oxidized [2Fe-2S] ferredoxin (R12423, EC 2.8.1.8). Catalysed by lipoyl synthase: LIAS (109303643).
Step 3: From the substrate of step 1: Octanoyl-[acp] => [Glycine cleavage system H]-N6-octanoyl-L-lysine. Reaction R12428. No gene is listed for this step.
Step 4: [Glycine cleavage system H]-N6-octanoyl-L-lysine => Dihydrolipoylprotein. [Glycine cleavage system H]-N6-octanoyl-L-lysine + [Fe-S] cluster scaffold protein carrying a [4Fe-4S]2+ cluster + 2 S-Adenosyl-L-methionine + 2 Reduced [2Fe-2S] ferredoxin + 8 H+ <=> Dihydrolipoylprotein + [Fe-S] cluster scaffold protein + 2 Hydrogen sulfide + 4 Fe2+ + 2 L-Methionine + 2 5'-Deoxyadenosine + 2 Oxidized [2Fe-2S] ferredoxin (R12424, EC 2.8.1.8). Catalysed by lipoyl synthase: LIAS.

Further reactions
- Malonyl-[acp] methyl ester => 3-Ketoglutaryl-[acp] methyl ester. Malonyl-[acp] methyl ester + Malonyl-[acyl-carrier protein] <=> 3-Ketoglutaryl-[acp] methyl ester + CO2 + Acyl-carrier protein (R10115, EC 2.3.1.179). Catalysed by 3-oxoacyl-[acyl-carrier-protein] synthase II: OXSM (109291688).
- Glutaryl-[acp] methyl ester => 3-Ketopimeloyl-[acp] methyl ester. Glutaryl-[acp] methyl ester + Malonyl-[acyl-carrier protein] <=> 3-Ketopimeloyl-[acp] methyl ester + CO2 + Acyl-carrier protein (R10119, EC 2.3.1.179). Catalysed by 3-oxoacyl-[acyl-carrier-protein] synthase II: OXSM.
- Riboflavin => FMN. ATP + Riboflavin <=> ADP + FMN (R00549, EC 2.7.1.26). Catalysed by riboflavin kinase: RFK (109297579).
- FMN => FAD. ATP + FMN <=> Diphosphate + FAD (R00161, EC 2.7.7.2). Catalysed by FAD synthetase: FLAD1 (109294097).
- 5-Methoxy-2-methyl-3-(all-trans-polyprenyl)benzene-1,4-diol => 3-Demethylubiquinol. 5-Methoxy-2-methyl-3-(all-trans-polyprenyl)benzene-1,4-diol + Reduced acceptor + Oxygen <=> 3-Demethylubiquinol + Acceptor + H2O (R12067, EC 1.14.99.60). Catalysed by 3-demethoxyubiquinol 3-hydroxylase: COQ7.
- Cob(II)yrinate a,c diamide => Adenosyl cobyrinate a,c diamide. 2 ATP + 2 Cob(II)yrinate a,c diamide + [Reduced NADPH---hemoprotein reductase] <=> 2 Triphosphate + 2 Adenosyl cobyrinate a,c diamide + [Oxidized NADPH---hemoprotein reductase] (R12184, EC 2.5.1.17). Catalysed by cob(I)alamin adenosyltransferase: MMAB (109290247).
- Coproporphyrin III => Fe-coproporphyrin III. Fe-coproporphyrin III + 2 H+ <=> Coproporphyrin III + Fe2+ (R11329, EC 4.99.1.9). Catalysed by protoporphyrin/coproporphyrin ferrochelatase: FECH.
- D-Mannose 6-phosphate <=> D-Mannose 1-phosphate (R01818, EC 5.4.2.8). Catalysed by phosphomannomutase: PMM2 (109290751), PMM1 (109295940).
- D-Mannose 1-phosphate => GDP-mannose. GTP + D-Mannose 1-phosphate <=> Diphosphate + GDP-mannose (R00885, EC 2.7.7.13). Catalysed by mannose-1-phosphate guanylyltransferase: GMPPB (109288870), GMPPA (109301599).
- Dihydropteroate => Dihydrofolate. ATP + Dihydropteroate + L-Glutamate <=> ADP + Orthophosphate + Dihydrofolate (R02237, EC 6.3.2.17). Catalysed by folylpolyglutamate synthase: FPGS (109292904).
- Dihydrofolate <=> Tetrahydrofolate. Tetrahydrofolate + NAD+ <=> Dihydrofolate + NADH + H+ (R00936, EC 1.5.1.3). Catalysed by dihydrofolate reductase: DHFR (109297281).
- Dihydrofolate <=> Tetrahydrofolate. Tetrahydrofolate + NADP+ <=> Dihydrofolate + NADPH + H+ (R00939, EC 1.5.1.3). Catalysed by dihydrofolate reductase: DHFR.
- 2-Oxo-3-hydroxy-4-phosphobutanoate <=> O-Phospho-4-hydroxy-L-threonine. O-Phospho-4-hydroxy-L-threonine + 2-Oxoglutarate <=> 2-Oxo-3-hydroxy-4-phosphobutanoate + L-Glutamate (R05085, EC 2.6.1.52). Catalysed by phosphoserine aminotransferase: PSAT1 (109297572).
- Thiamin monophosphate => Thiamine. Thiamin monophosphate + H2O <=> Thiamine + Orthophosphate (R02135, EC 3.1.3.1). Catalysed by alkaline phosphatase: ALPI (109287762), 109288068, ALPL (109293863).
- Thiamine => Thiamin diphosphate. ATP + Thiamine <=> AMP + Thiamin diphosphate (R00619, EC 2.7.6.2). Catalysed by thiamine pyrophosphokinase: TPK1 (109291890).
- L-Valine <=> 3-Methyl-2-oxobutanoic acid. L-Valine + 2-Oxoglutarate <=> 3-Methyl-2-oxobutanoic acid + L-Glutamate (R01214, EC 2.6.1.42). Catalysed by branched-chain amino acid aminotransferase: BCAT1 (109296288).
- 3-Aminopropanal => beta-Alanine. 3-Aminopropanal + NAD+ + H2O <=> beta-Alanine + NADH + H+ (R00904, EC 1.2.1.3). Catalysed by aldehyde dehydrogenase (NAD+): ALDH2 (109290562), ALDH3A2 (109293320).
- Dihydrolipoylprotein => Enzyme N6-(dihydrolipoyl)lysine. Dihydrolipoylprotein + Lipoyl-carrier protein E2 <=> Glycine cleavage system H + Enzyme N6-(dihydrolipoyl)lysine (R12432, EC 2.3.1.204). Catalysed by lipoyltransferase 1: LIPT1.
- L-Glutamate => gamma-L-Glutamyl-L-cysteine. ATP + L-Glutamate + L-Cysteine <=> ADP + Orthophosphate + gamma-L-Glutamyl-L-cysteine (R00894, EC 6.3.2.2). Catalysed by glutamate---cysteine ligase catalytic subunit: GCLC (109300001); glutamate---cysteine ligase regulatory subunit: GCLM (109286850).
- 7,8-Dihydroneopterin 3'-triphosphate => 7,8-Dihydroneopterin. 7,8-Dihydroneopterin 3'-triphosphate + 3 H2O <=> 7,8-Dihydroneopterin + 3 Orthophosphate (R04620, EC 3.1.3.1). Catalysed by alkaline phosphatase: ALPI, 109288068, ALPL.
- Phylloquinol => Vitamin K1 epoxide. Gla protein + Vitamin K1 epoxide + H2O <=> Gla protein precursor + Phylloquinol + CO2 + Oxygen (R05144, EC 4.1.1.90). Catalysed by vitamin K-dependent gamma-carboxylase: GGCX (109295521).
- Vitamin K1 epoxide => Phylloquinone. Phylloquinone + Oxidized dithiothreitol + H2O <=> Vitamin K1 epoxide + Dithiothreitol (R03511, EC 1.17.4.4). Catalysed by vitamin-K-epoxide reductase (warfarin-sensitive): VKORC1L1 (109293442).
- Phylloquinone => Phylloquinol. Phylloquinone + NADH + H+ <=> Phylloquinol + NAD+ (R03816, EC 1.6.5.2). Catalysed by NAD(P)H dehydrogenase (quinone): NQO1 (109289356).
- Heme => Heme O. Heme + H2O + trans,trans-Farnesyl diphosphate <=> Heme O + Diphosphate (R07411, EC 2.5.1.141). Catalysed by heme o synthase: 109287376.
- GTP => 7,8-Dihydroneopterin 3'-triphosphate. GTP + H2O <=> 7,8-Dihydroneopterin 3'-triphosphate + Formate (R00424, EC 3.5.4.16). Catalysed by GTP cyclohydrolase IA: 109296767, GCH1 (109298312).
- 7,8-Dihydroneopterin 3'-triphosphate => 6-Pyruvoyltetrahydropterin. 7,8-Dihydroneopterin 3'-triphosphate <=> 6-Pyruvoyltetrahydropterin + Triphosphate (R04286, EC 4.2.3.12). Catalysed by 6-pyruvoyltetrahydropterin/6-carboxytetrahydropterin synthase: PTS (109292974), 109292980.
- 6-Pyruvoyltetrahydropterin => Tetrahydrobiopterin. Tetrahydrobiopterin + 2 NADP+ <=> 6-Pyruvoyltetrahydropterin + 2 NADPH + 2 H+ (R08208, EC 1.1.1.153). Catalysed by sepiapterin reductase: SPR (109303592).
- Menaquinol => 2,3-Epoxymenaquinone. 2,3-Epoxymenaquinone + Gla protein + H2O <=> Menaquinol + Gla protein precursor + CO2 + Oxygen (R09991, EC 4.1.1.90). Catalysed by vitamin K-dependent gamma-carboxylase: GGCX.
- 2,3-Epoxymenaquinone => Menaquinone. 2,3-Epoxymenaquinone + Dithiothreitol <=> Menaquinone + Oxidized dithiothreitol + H2O (R09992, EC 1.17.4.4). Catalysed by vitamin-K-epoxide reductase (warfarin-sensitive): VKORC1L1.
- Menaquinone => Menaquinol. Menaquinone + H+ + NADH <=> Menaquinol + NAD+ (R02964, EC 1.6.5.2). Catalysed by NAD(P)H dehydrogenase (quinone): NQO1.
- NAD+ => NADP+. ATP + NAD+ <=> ADP + NADP+ (R00104, EC 2.7.1.23). Catalysed by NAD+ kinase: NADK (109293654), NADK2 (109297894).
- Dihydrofolate <=> Folate. Dihydrofolate + NAD+ <=> Folate + NADH + H+ (R02235, EC 1.5.1.3). Catalysed by dihydrofolate reductase: DHFR.
- Folate => Tetrahydrofolate. Tetrahydrofolate + 2 NAD+ <=> Folate + 2 NADH + 2 H+ (R00937, EC 1.5.1.3). Catalysed by dihydrofolate reductase: DHFR.
- Tetrahydrofolate <=> THF-L-glutamate. ATP + Tetrahydrofolate + L-Glutamate <=> ADP + Orthophosphate + THF-L-glutamate (R00942, EC 6.3.2.17). Catalysed by folylpolyglutamate synthase: FPGS.
- Folate => Tetrahydrofolate. Tetrahydrofolate + 2 NADP+ <=> Folate + 2 NADPH + 2 H+ (R00940, EC 1.5.1.3). Catalysed by dihydrofolate reductase: DHFR.
- Dihydrofolate <=> Folate. Dihydrofolate + NADP+ <=> Folate + NADPH + H+ (R02236, EC 1.5.1.3). Catalysed by dihydrofolate reductase: DHFR.
- Enzyme N6-(dihydrolipoyl)lysine <=> Enzyme N6-(lipoyl)lysine. Enzyme N6-(dihydrolipoyl)lysine + NAD+ <=> Enzyme N6-(lipoyl)lysine + NADH + H+ (R07618, EC 1.8.1.4). Catalysed by dihydrolipoyl dehydrogenase: DLD (109292126).
- beta-Carotene => Retinal. beta-Carotene + Oxygen <=> 2 Retinal (R00032, EC 1.13.11.63). Catalysed by beta-carotene 15,15'-dioxygenase: BCO1 (109289320).
- Pyridoxal <=> Pyridoxal phosphate. Pyridoxal phosphate + H2O <=> Pyridoxal + Orthophosphate (R00173, EC 3.1.3.74). Catalysed by pyridoxal phosphatase: PDXP (109296399); pyridoxal phosphate phosphatase PHOSPHO2: PHOSPHO2 (109301543).
- Pyridoxal <=> Pyridoxal phosphate. ATP + Pyridoxal <=> ADP + Pyridoxal phosphate (R00174, EC 2.7.1.35). Catalysed by pyridoxine kinase: PDXK (109302312).
- L-Methionine => S-Adenosyl-L-methionine. Orthophosphate + Diphosphate + S-Adenosyl-L-methionine <=> ATP + L-Methionine + H2O (R00177, EC 2.5.1.6). Catalysed by S-adenosylmethionine synthetase: MAT1A (109287334), MAT2B (109290108), MAT2A (109295522), 109297419.
- Nicotinate => Nicotinate D-ribonucleotide. Nicotinate D-ribonucleotide + Diphosphate + ADP + Orthophosphate <=> Nicotinate + 5-Phospho-alpha-D-ribose 1-diphosphate + ATP + H2O + H+ (R01724, EC 6.3.4.21). Catalysed by nicotinate phosphoribosyltransferase: NAPRT (109305251).
- Cob(I)alamin => Cobamide coenzyme. ATP + Cob(I)alamin <=> Triphosphate + Cobamide coenzyme (R01492, EC 2.5.1.17). Catalysed by cob(I)alamin adenosyltransferase: MMAB.
- Pyridoxine <=> Pyridoxine phosphate. ATP + Pyridoxine <=> ADP + Pyridoxine phosphate (R01909, EC 2.7.1.35). Catalysed by pyridoxine kinase: PDXK.
- Pyridoxine <=> Pyridoxine phosphate. Pyridoxine + Orthophosphate <=> Pyridoxine phosphate + H2O (R01911, EC 3.1.3.74). Catalysed by pyridoxal phosphatase: PDXP; pyridoxal phosphate phosphatase PHOSPHO2: PHOSPHO2.
- Retinol <=> Retinal. Retinol + NAD+ <=> Retinal + NADH + H+ (R02124, EC 1.1.1.105). Catalysed by all-trans-retinol dehydrogenase (NAD+): 109298733, 109304761, 109304769, 109304780.
- 3-(4-Hydroxyphenyl)pyruvate => Homogentisate. 3-(4-Hydroxyphenyl)pyruvate + Oxygen <=> Homogentisate + CO2 (R02521, EC 1.13.11.27). Catalysed by 4-hydroxyphenylpyruvate dioxygenase: HPD (109290590).
- L-Cysteine => [Enzyme]-S-sulfanylcysteine. [Enzyme]-cysteine + L-Cysteine <=> [Enzyme]-S-sulfanylcysteine + L-Alanine (R07460, EC 2.8.1.7). Catalysed by cysteine desulfurase: NFS1 (109293189).
- Retinol <=> Retinal. Retinol + NADP+ <=> Retinal + NADPH + H+ (R08379, EC 1.1.1.300). Catalysed by short-chain dehydrogenase/reductase 3: DHRS3 (109293769); retinol dehydrogenase 12: 109298864.
- 7,8-Dihydrobiopterin => Tetrahydrobiopterin. Tetrahydrobiopterin + NADP+ <=> 7,8-Dihydrobiopterin + NADPH + H+ (R11765, EC 1.5.1.3). Catalysed by dihydrofolate reductase: DHFR.
- THF-polyglutamate <=> THF-polyglutamate. ATP + THF-polyglutamate(n) + L-Glutamate <=> ADP + Orthophosphate + THF-polyglutamate(n+1) (R04241, EC 6.3.2.17). Catalysed by folylpolyglutamate synthase: FPGS.
- THF-polyglutamate => Tetrahydrofolate. THF-polyglutamate + (n-1) H2O <=> Tetrahydrofolate + (n-1) L-Glutamate (R04242, EC 3.4.19.9). Catalysed by gamma-glutamyl hydrolase: GGH (109304918).

Modules complete in this genome
- Ubiquinone biosynthesis, eukaryotes, 4-hydroxybenzoate + polyprenyl-PP => ubiquinone (M00128)
- Ascorbate biosynthesis, animals, glucose-1P => ascorbate (M00129)
- Adenine ribonucleotide biosynthesis, IMP => ADP,ATP (M00049)
- Pyrimidine ribonucleotide biosynthesis, UMP => UDP/UTP,CDP/CTP (M00052)
- C1-unit interconversion, eukaryotes (M00141)
- Tetrahydrobiopterin biosynthesis, GTP => BH4 (M00842)
- Molybdenum cofactor biosynthesis, GTP => molybdenum cofactor (M00880)
